Cardiolipin Biosynthesis CL(8:0/11:0/i-21:0/25:0) (SMP0226972)

Organism: Homo sapiens
Category: Metabolite Pathway / Metabolic

Description:
Cardiolipin (CL) is an important component of the inner mitochondrial membrane where it constitutes about 20% of the total lipid composition. It is essential for the optimal function of numerous enzymes that are involved in mitochondrial energy metabolism (Wikipedia). Cardiolipin biosynthesis occurs mainly in the mitochondria, but there also exists an alternative synthesis route for CDP-diacylglycerol that takes place in the endoplasmic reticulum. This second route may supplement this pathway. All membrane-localized enzymes are coloured dark green in the image. First, dihydroxyacetone phosphate (or glycerone phosphate) from glycolysis is used by the cytosolic enzyme glycerol-3-phosphate dehydrogenase [NAD(+)] to synthesize sn-glycerol 3-phosphate. Second, the mitochondrial outer membrane enzyme glycerol-3-phosphate acyltransferase esterifies an acyl-group to the sn-1 position of sn-glycerol 3-phosphate to form 1-acyl-sn-glycerol 3-phosphate (lysophosphatidic acid or LPA). Third, the enzyme 1-acyl-sn-glycerol-3-phosphate acyltransferase converts LPA into phosphatidic acid (PA or 1,2-diacyl-sn-glycerol 3-phosphate) by esterifying an acyl-group to the sn-2 position of the glycerol backbone. PA is then transferred to the inner mitochondrial membrane to continue cardiolipin synthesis. Fourth, magnesium-dependent phosphatidate cytidylyltransferase catalyzes the conversion of PA into CDP-diacylglycerol. Fifth, CDP-diacylglycerol--glycerol-3-phosphate 3-phosphatidyltransferase synthesizes phosphatidylglycerophosphate (PGP). Sixth, phosphatidylglycerophosphatase and protein-tyrosine phosphatase dephosphorylates PGP to form phosphatidylglycerol (PG). Last, cardiolipin synthase catalyzes the synthesis of cardiolipin by transferring a phosphatidyl group from a second CDP-diacylglycerol to PG. It requires a divalent metal cation cofactor.

References:
PMID 16678169, PMID 21173190, PMID 22409430, PMID 18238778, PMID 24549054, PMID 7772607, PMID 14702039, PMID 17974005